# Metabolic pathways - Shigella sonnei Ss046 (part 5 of 9)
KEGG pathway ssn01100
Organism: Shigella sonnei Ss046 (Prokaryotes > Bacteria > Enterobacteria > Shigella)
Genes are placed on KEGG's reference pathway by orthology. The organism may not use every step.

dTDP-D-Fuc4NAc biosynthesis, Glc-1P => dTDP-D-Fuc4NAc (module M01025, complete in this genome)
3) dTDP-4-oxo-6-deoxy-D-glucose <=> dTDP-4-amino-4,6-dideoxy-D-galactose. dTDP-4-amino-4,6-dideoxy-D-galactose + 2-Oxoglutarate <=> dTDP-4-oxo-6-deoxy-D-glucose + L-Glutamate (R04438, EC 2.6.1.59). Catalysed by dTDP-4-amino-4,6-dideoxygalactose transaminase: wecE (SSON_3963).
4) dTDP-4-amino-4,6-dideoxy-D-galactose <=> dTDP-4-acetamido-4,6-dideoxy-alpha-D-galactose. Acetyl-CoA + dTDP-4-amino-4,6-dideoxy-D-galactose <=> CoA + dTDP-4-acetamido-4,6-dideoxy-alpha-D-galactose (R10142, EC 2.3.1.210). Catalysed by dTDP-4-amino-4,6-dideoxy-D-galactose acyltransferase: wecD (SSON_3962).

Serine biosynthesis, glycerate-3P => serine (module M00020, complete in this genome)
1) 3-Phospho-D-glycerate <=> 3-Phosphonooxypyruvate. 3-Phospho-D-glycerate + NAD+ <=> 3-Phosphonooxypyruvate + NADH + H+ (R01513, EC 1.1.1.95). Catalysed by D-3-phosphoglycerate dehydrogenase / 2-oxoglutarate reductase: serA (SSON_3065).
2) 3-Phosphonooxypyruvate <=> O-Phospho-L-serine. O-Phospho-L-serine + 2-Oxoglutarate <=> 3-Phosphonooxypyruvate + L-Glutamate (R04173, EC 2.6.1.52). Catalysed by phosphoserine aminotransferase: serC.
3) O-Phospho-L-serine <=> L-Serine. O-Phospho-L-serine + H2O <=> L-Serine + Orthophosphate (R00582, EC 3.1.3.3). Catalysed by phosphoserine phosphatase: serB (SSON_4538).

Phenylalanine biosynthesis, chorismate => phenylpyruvate => phenylalanine (module M00024, complete in this genome)
1) Chorismate <=> Prephenate (R01715, EC 5.4.99.5). Catalysed by chorismate mutase / prephenate dehydratase: pheA (SSON_2750); chorismate mutase / prephenate dehydrogenase: tyrA (SSON_2751).
2) Prephenate <=> Phenylpyruvate. Prephenate <=> Phenylpyruvate + H2O + CO2 (R01373, EC 4.2.1.51). Catalysed by chorismate mutase / prephenate dehydratase: pheA.
3) Phenylpyruvate <=> L-Phenylalanine. L-Phenylalanine + 2-Oxoglutarate <=> Phenylpyruvate + L-Glutamate (R00694, EC 2.6.1.1, 2.6.1.57, 2.6.1.9). Catalysed by aspartate aminotransferase: aspC (SSON_0931); histidinol-phosphate aminotransferase: hisC; aromatic-amino-acid transaminase: tyrB (SSON_4234).

Tyrosine biosynthesis, chorismate => HPP => tyrosine (module M00025, complete in this genome)
1) Chorismate <=> Prephenate. Reaction R01715 (pheA, tyrA), as in step 1 of module M00024.
2) Prephenate <=> 3-(4-Hydroxyphenyl)pyruvate. Prephenate + NAD+ <=> 3-(4-Hydroxyphenyl)pyruvate + CO2 + NADH + H+ (R01728, EC 1.3.1.12). Catalysed by chorismate mutase / prephenate dehydrogenase: tyrA.
3) 3-(4-Hydroxyphenyl)pyruvate <=> L-Tyrosine. L-Tyrosine + 2-Oxoglutarate <=> 3-(4-Hydroxyphenyl)pyruvate + L-Glutamate (R00734, EC 2.6.1.1, 2.6.1.57, 2.6.1.9). Catalysed by aspartate aminotransferase: aspC; histidinol-phosphate aminotransferase: hisC; aromatic-amino-acid transaminase: tyrB.

Proline biosynthesis, glutamate => proline (module M00015, complete in this genome)
1) L-Glutamate <=> L-Glutamyl 5-phosphate. ATP + L-Glutamate <=> ADP + L-Glutamyl 5-phosphate (R00239, EC 2.7.2.11). Catalysed by glutamate 5-kinase: proB (SSON_0284).
2) L-Glutamyl 5-phosphate <=> L-Glutamate 5-semialdehyde. L-Glutamate 5-semialdehyde + Orthophosphate + NADP+ <=> L-Glutamyl 5-phosphate + NADPH + H+ (R03313, EC 1.2.1.41). Catalysed by glutamate-5-semialdehyde dehydrogenase: proA (SSON_0285).
3) L-Glutamate 5-semialdehyde <=> (S)-1-Pyrroline-5-carboxylate. L-Glutamate 5-semialdehyde <=> (S)-1-Pyrroline-5-carboxylate + H2O (R03314). Non-enzymatic.
4) (S)-1-Pyrroline-5-carboxylate <=> L-Proline. L-Proline + NADP+ <=> (S)-1-Pyrroline-5-carboxylate + NADPH + H+ (R01251, EC 1.5.1.2). Catalysed by pyrroline-5-carboxylate reductase: proC (SSON_0362).

Phosphatidylethanolamine (PE) biosynthesis, PA => PS => PE (module M00093, complete in this genome)
1) Phosphatidate <=> CDP-diacylglycerol. CTP + Phosphatidate <=> Diphosphate + CDP-diacylglycerol (R01799, EC 2.7.7.41). Catalysed by phosphatidate cytidylyltransferase: cdsA (SSON_0187).
2) CDP-diacylglycerol <=> Phosphatidylserine. CDP-diacylglycerol + L-Serine <=> CMP + Phosphatidylserine (R01800, EC 2.7.8.8). Catalysed by CDP-diacylglycerol---serine O-phosphatidyltransferase: pssA (SSON_2711).
3) Phosphatidylserine <=> Phosphatidylethanolamine. Phosphatidylserine <=> Phosphatidylethanolamine + CO2 (R02055, EC 4.1.1.65). Catalysed by phosphatidylserine decarboxylase: psd (SSON_4345).

Arginine biosynthesis, ornithine => arginine (module M00844, complete in this genome)
1) Carbamoyl phosphate + L-Ornithine <=> L-Citrulline. Carbamoyl phosphate + L-Ornithine <=> Orthophosphate + L-Citrulline (R01398, EC 2.1.3.3). Catalysed by ornithine carbamoyltransferase: argI (SSON_4436).
2) L-Citrulline + L-Aspartate <=> N-(L-Arginino)succinate. ATP + L-Citrulline + L-Aspartate <=> AMP + Diphosphate + N-(L-Arginino)succinate (R01954, EC 6.3.4.5). Catalysed by argininosuccinate synthase: argG (SSON_3320).
3) N-(L-Arginino)succinate <=> L-Arginine + Fumarate. N-(L-Arginino)succinate <=> Fumarate + L-Arginine (R01086, EC 4.3.2.1). Catalysed by argininosuccinate lyase: argH (SSON_4133).

GDP-Man biosynthesis, Fru-6P => GDP-Man (module M01000, complete in this genome)
1) D-Fructose 6-phosphate <=> D-Mannose 6-phosphate. D-Mannose 6-phosphate <=> D-Fructose 6-phosphate (R00772, EC 5.3.1.8). Catalysed by mannose-6-phosphate isomerase: manA (SSON_1547).
2) D-Mannose 6-phosphate <=> D-Mannose 1-phosphate (R01818, EC 5.4.2.8). Catalysed by phosphomannomutase: cpsG (SSON_2101).
3) D-Mannose 1-phosphate <=> GDP-mannose. GTP + D-Mannose 1-phosphate <=> Diphosphate + GDP-mannose (R00885, EC 2.7.7.13). Catalysed by mannose-1-phosphate guanylyltransferase: cpsB (SSON_2102).

Cysteine biosynthesis, serine => cysteine (module M00021, complete in this genome)
1) L-Serine <=> O-Acetyl-L-serine. L-Serine + Acetyl-CoA <=> O-Acetyl-L-serine + CoA (R00586, EC 2.3.1.30). Catalysed by serine O-acetyltransferase: cysE (SSON_3798).
2) O-Acetyl-L-serine + Hydrogen sulfide <=> L-Cysteine. O-Acetyl-L-serine + Hydrogen sulfide <=> L-Cysteine + Acetate (R00897, EC 2.5.1.47). Catalysed by cysteine synthase: cysK (SSON_2503).

C10-C20 isoprenoid biosynthesis, bacteria (module M00364, complete in this genome)
1) Dimethylallyl diphosphate + Isopentenyl diphosphate <=> Geranyl diphosphate. Dimethylallyl diphosphate + Isopentenyl diphosphate <=> Diphosphate + Geranyl diphosphate (R01658, EC 2.5.1.1). Catalysed by farnesyl diphosphate synthase: ispA (SSON_0398).
2) Geranyl diphosphate + Isopentenyl diphosphate <=> trans,trans-Farnesyl diphosphate. Geranyl diphosphate + Isopentenyl diphosphate <=> Diphosphate + trans,trans-Farnesyl diphosphate (R02003, EC 2.5.1.10). Catalysed by farnesyl diphosphate synthase: ispA.
3) trans,trans-Farnesyl diphosphate + Isopentenyl diphosphate <=> Geranylgeranyl diphosphate. Reaction R02061. No gene is listed for this step.

Glutathione biosynthesis, glutamate => glutathione (module M00118, complete in this genome)
1) L-Glutamate <=> gamma-L-Glutamyl-L-cysteine. ATP + L-Glutamate + L-Cysteine <=> ADP + Orthophosphate + gamma-L-Glutamyl-L-cysteine (R00894, EC 6.3.2.2). Catalysed by glutamate---cysteine ligase: gshA (SSON_2832); glutamate---cysteine ligase / carboxylate-amine ligase: ybdK (SSON_0532).
2) gamma-L-Glutamyl-L-cysteine <=> Glutathione. ATP + gamma-L-Glutamyl-L-cysteine + Glycine <=> ADP + Orthophosphate + Glutathione (R00497, EC 6.3.2.3). Catalysed by glutathione synthase: gshB (SSON_3101).

Phosphate acetyltransferase-acetate kinase pathway, acetyl-CoA => acetate (module M00579, complete in this genome)
1) Acetyl-CoA <=> Acetyl phosphate. Acetyl-CoA + Orthophosphate <=> CoA + Acetyl phosphate (R00230, EC 2.3.1.8). Catalysed by phosphotransacetylase: eutI (SSON_2538); phosphate acetyltransferase: pta (SSON_2354).
2) Acetyl phosphate <=> Acetate. ATP + Acetate <=> ADP + Acetyl phosphate (R00315, EC 2.7.2.1). Catalysed by acetate kinase: ackA (SSON_2353).

Glycogen degradation, glycogen => glucose-6P (module M00855, complete in this genome)
1) Starch <=> D-Glucose 1-phosphate. Starch + Orthophosphate <=> Amylose + D-Glucose 1-phosphate (R02111, EC 2.4.1.1). Catalysed by glycogen phosphorylase: malP (SSON_3549), glgP (SSON_3668); 4-alpha-glucanotransferase: malQ (SSON_3548); glycogen debranching enzyme: glgX (SSON_3671).
2) D-Glucose 1-phosphate <=> D-Glucose 6-phosphate (R08639, EC 5.4.2.2). Catalysed by phosphoglucomutase: pgm (SSON_0642).

Proline degradation, proline => glutamate (module M00970, complete in this genome)
1) L-Proline <=> (S)-1-Pyrroline-5-carboxylate. L-Proline + Quinone <=> (S)-1-Pyrroline-5-carboxylate + Hydroquinone (R01253, EC 1.5.5.2). Catalysed by RHH-type transcriptional regulator, proline utilization regulon repressor / proline dehydrogenase / delta 1-pyrroline-5-carboxylate dehydrogenase: putA (SSON_1034).
2) (S)-1-Pyrroline-5-carboxylate <=> L-Glutamate 5-semialdehyde. L-Glutamate 5-semialdehyde <=> (S)-1-Pyrroline-5-carboxylate + H2O (R03314). Non-enzymatic.
3) L-Glutamate 5-semialdehyde <=> L-Glutamate. L-Glutamate 5-semialdehyde + NADP+ + H2O <=> L-Glutamate + NADPH + H+ (R13148, EC 1.2.1.88). Catalysed by RHH-type transcriptional regulator, proline utilization regulon repressor / proline dehydrogenase / delta 1-pyrroline-5-carboxylate dehydrogenase: putA.

GDP-L-Fuc biosynthesis, GDP-Man => GDP-L-Fuc (module M01016, complete in this genome)
1) GDP-mannose <=> GDP-4-dehydro-6-deoxy-D-mannose. GDP-mannose <=> GDP-4-dehydro-6-deoxy-D-mannose + H2O (R00888, EC 4.2.1.47). Catalysed by GDPmannose 4,6-dehydratase: gmd (SSON_2106).
2) GDP-4-dehydro-6-deoxy-D-mannose <=> GDP-L-fucose. GDP-L-fucose + NADP+ <=> GDP-4-dehydro-6-deoxy-D-mannose + NADPH + H+ (R05692, EC 1.1.1.271). Catalysed by GDP-L-fucose synthase: wcaG (SSON_2105).

UDP-D-FucNAc4N biosynthesis, UDP-GlcNAc => UDP-D-FucNAc4N (module M01037, complete in this genome)
1) UDP-N-acetyl-alpha-D-glucosamine <=> UDP-2-acetamido-4-dehydro-2,6-dideoxyglucose. UDP-N-acetyl-alpha-D-glucosamine <=> UDP-2-acetamido-4-dehydro-2,6-dideoxyglucose + H2O (R10266, EC 4.2.1.135). Catalysed by UDP-N-acetylglucosamine 4,6-dehydratase: wbgZ (SSON_P233).
2) UDP-2-acetamido-4-dehydro-2,6-dideoxyglucose <=> UDP-2-acetamido-4-amino-2,4,6-trideoxy-D-galactose (R13087). Catalysed by UDP-4-amino-4-deoxy-L-arabinose-oxoglutarate aminotransferase: wbgX (SSON_P231).

UDP-ManNAcA biosynthesis, UDP-GlcNAc => UDP-ManNAcA (module M01014, complete in this genome)
1) UDP-N-acetyl-alpha-D-glucosamine <=> UDP-N-acetyl-D-mannosamine (R00420, EC 5.1.3.14). Catalysed by UDP-N-acetylglucosamine 2-epimerase (non-hydrolysing): wecB (SSON_3958).
2) UDP-N-acetyl-D-mannosamine <=> UDP-N-acetyl-D-mannosaminouronate. UDP-N-acetyl-D-mannosamine + 2 NAD+ + H2O <=> UDP-N-acetyl-D-mannosaminouronate + 2 NADH + 2 H+ (R03317, EC 1.1.1.336). Catalysed by UDP-N-acetyl-D-mannosaminuronic acid dehydrogenase: wecC (SSON_3959).

Reductive citrate cycle (Arnon-Buchanan cycle) (module M00173, partly present)
1) Acetyl-CoA <=> Pyruvate. Reaction R01196 (ydbK), as in the alternative to steps 1-3 of module M00307. Alternatively: Reaction R10866 (ydbK), as in the alternative to steps 1-3 of module M00307.
2) Pyruvate <=> Phosphoenolpyruvate. ATP + Pyruvate + H2O <=> AMP + Phosphoenolpyruvate + Orthophosphate (R00199, EC 2.7.9.2). Catalysed by pyruvate, water dikinase: ppsA (SSON_1457).
3) Phosphoenolpyruvate <=> Oxaloacetate. Orthophosphate + Oxaloacetate <=> H2O + Phosphoenolpyruvate + CO2 (R00345, EC 4.1.1.31). Catalysed by phosphoenolpyruvate carboxylase: ppc (SSON_4129).
4) Oxaloacetate <=> (S)-Malate. Reaction R00342 (mdh), as in step 10 of module M00009.
5) (S)-Malate <=> Fumarate. Reaction R01082 (SSON_1481, fumA, fumB, fumC), as in step 9 of module M00009.
6) Fumarate <=> Succinate. Reaction R02164 (sdhA, sdhB, sdhC, sdhD, frdA, frdB, frdC, frdD), as in step 8 of module M00009.
7) Succinate <=> Succinyl-CoA. Reaction R00405 (sucD, sucC), as in step 7 of module M00009.
8) Succinyl-CoA <=> 2-Oxoglutarate. Reaction R01197. No gene is listed for this step.
9) 2-Oxoglutarate <=> Isocitrate. Reaction R00267 (icdA), as in step 3 of module M00009.
10) Isocitrate <=> cis-Aconitate. Reaction R01900 (ybhJ, acnA, acnB), as in step 2 of module M00009.
11) cis-Aconitate <=> Citrate. Reaction R01325 (ybhJ, acnA, acnB), as in step 2 of module M00009.
12) Citrate <=> (3S)-Citryl-CoA. Reaction R01322. No gene is listed for this step.
13) (3S)-Citryl-CoA <=> Oxaloacetate + Acetyl-CoA. Reaction R00354. No gene is listed for this step.

Cobalamin biosynthesis, cobyrinate a,c-diamide => cobalamin (module M00122, partly present)
1) Cob(II)yrinate a,c diamide <=> Adenosyl cobyrinate a,c diamide. 2 ATP + 2 Cob(II)yrinate a,c diamide + [Reduced NADPH---hemoprotein reductase] <=> 2 Triphosphate + 2 Adenosyl cobyrinate a,c diamide + [Oxidized NADPH---hemoprotein reductase] (R12184, EC 2.5.1.17). Catalysed by cob(I)alamin adenosyltransferase: btuR (SSON_1873).
2) Adenosyl cobyrinate a,c diamide <=> Adenosyl cobyrinate hexaamide. Reaction R05225. No gene is listed for this step.
3) Adenosyl cobyrinate hexaamide <=> Adenosyl cobinamide. Reaction R07302. No gene is listed for this step.
4) Adenosyl cobinamide <=> Adenosyl cobinamide phosphate. Adenosyl cobinamide + ATP <=> Adenosyl cobinamide phosphate + ADP (R05221, EC 2.7.1.156). Catalysed by adenosylcobinamide kinase / adenosylcobinamide-phosphate guanylyltransferase: cobU (SSON_2054). Alternatively: Adenosyl cobinamide + GTP <=> Adenosyl cobinamide phosphate + GDP (R06558, EC 2.7.1.156). Catalysed by adenosylcobinamide kinase / adenosylcobinamide-phosphate guanylyltransferase: cobU.
5) Adenosyl cobinamide phosphate <=> Adenosine-GDP-cobinamide. Adenosyl cobinamide phosphate + GTP <=> Adenosine-GDP-cobinamide + Diphosphate (R05222, EC 2.7.7.62). Catalysed by adenosylcobinamide kinase / adenosylcobinamide-phosphate guanylyltransferase: cobU.
6) New starting compound: Dimethylbenzimidazole <=> N1-(5-Phospho-alpha-D-ribosyl)-5,6-dimethylbenzimidazole. Nicotinate D-ribonucleotide + Dimethylbenzimidazole <=> Nicotinate + N1-(5-Phospho-alpha-D-ribosyl)-5,6-dimethylbenzimidazole + H+ (R04148, EC 2.4.2.21). Catalysed by nicotinate-nucleotide--dimethylbenzimidazole phosphoribosyltransferase: cobT (SSON_2052).
7) N1-(5-Phospho-alpha-D-ribosyl)-5,6-dimethylbenzimidazole <=> alpha-Ribazole. N1-(5-Phospho-alpha-D-ribosyl)-5,6-dimethylbenzimidazole + H2O <=> alpha-Ribazole + Orthophosphate (R04594, EC 3.1.3.73). Catalysed by alpha-ribazole phosphatase: phpB (SSON_0592).
8) Adenosine-GDP-cobinamide + alpha-Ribazole <=> Cobamide coenzyme. Cobamide coenzyme + GMP <=> Adenosine-GDP-cobinamide + alpha-Ribazole (R05223, EC 2.7.8.26). Catalysed by adenosylcobinamide-GDP ribazoletransferase: cobS (SSON_2053).

Trans-cinnamate degradation, trans-cinnamate => acetyl-CoA (module M00545, partly present)
1) trans-Cinnamate <=> cis-3-(3-Carboxyethenyl)-3,5-cyclohexadiene-1,2-diol. trans-Cinnamate + Oxygen + NADH + H+ <=> cis-3-(3-Carboxyethenyl)-3,5-cyclohexadiene-1,2-diol + NAD+ (R06783, EC 1.14.12.19). Catalysed by 3-phenylpropionate/trans-cinnamate dioxygenase ferredoxin reductase component: hcaD (SSON_2624); 3-phenylpropionate/trans-cinnamate dioxygenase subunit alpha: hcaA1 (SSON_2620); 3-phenylpropionate/trans-cinnamate dioxygenase subunit beta: hcaA2 (SSON_2621); 3-phenylpropionate/trans-cinnamate dioxygenase ferredoxin component: hcaC (SSON_2622).
2) cis-3-(3-Carboxyethenyl)-3,5-cyclohexadiene-1,2-diol <=> trans-2,3-Dihydroxycinnamate. cis-3-(3-Carboxyethenyl)-3,5-cyclohexadiene-1,2-diol + NAD+ <=> trans-2,3-Dihydroxycinnamate + NADH + H+ (R06785, EC 1.3.1.87). Catalysed by 2,3-dihydroxy-2,3-dihydrophenylpropionate dehydrogenase: hcaB (SSON_2623).
3) From the substrate of step 1: trans-Cinnamate <=> trans-3-Hydroxycinnamate. Reaction R06781. No gene is listed for this step.
4) trans-3-Hydroxycinnamate <=> trans-2,3-Dihydroxycinnamate. trans-3-Hydroxycinnamate + Oxygen + NADH + H+ <=> trans-2,3-Dihydroxycinnamate + H2O + NAD+ (R06787, EC 1.14.13.127). Catalysed by 3-(3-hydroxy-phenyl)propionate hydroxylase: mhpA (SSON_0297).
5) trans-2,3-Dihydroxycinnamate <=> 2-Hydroxy-6-ketononatrienedioate. trans-2,3-Dihydroxycinnamate + Oxygen <=> 2-Hydroxy-6-ketononatrienedioate (R06788, EC 1.13.11.16). Catalysed by 2,3-dihydroxyphenylpropionate 1,2-dioxygenase: mhpB (SSON_0295).
6) 2-Hydroxy-6-ketononatrienedioate <=> 2-Hydroxy-2,4-pentadienoate. Reaction R06789. No gene is listed for this step.
7) 2-Hydroxy-2,4-pentadienoate <=> 4-Hydroxy-2-oxopentanoate. 2-Hydroxy-2,4-pentadienoate + H2O <=> 4-Hydroxy-2-oxopentanoate (R02601, EC 4.2.1.80). Catalysed by 2-keto-4-pentenoate hydratase: mhpD (SSON_0329).
8) 4-Hydroxy-2-oxopentanoate <=> Acetaldehyde. Acetaldehyde + Pyruvate <=> 4-Hydroxy-2-oxopentanoate (R00750, EC 4.1.3.39). Catalysed by 4-hydroxy 2-oxovalerate aldolase: mhpE (SSON_0331).
9) Acetaldehyde <=> Acetyl-CoA. Acetaldehyde + CoA + NAD+ <=> Acetyl-CoA + NADH + H+ (R00228, EC 1.2.1.10). Catalysed by aldehyde dehydrogenase: eutE (SSON_2535); acetaldehyde dehydrogenase / alcohol dehydrogenase: adhE (SSON_1939); acetaldehyde dehydrogenase: mhpF (SSON_0330).

Methylcitrate cycle (module M00982, partly present)
1) Oxaloacetate + Propanoyl-CoA <=> 2-Methylcitrate. Reaction R00931. No gene is listed for this step.
2) 2-Methylcitrate <=> 2-Methyl-trans-aconitate. Reaction R11263. No gene is listed for this step.
3) 2-Methyl-trans-aconitate <=> (Z)-But-2-ene-1,2,3-tricarboxylate. Reaction R11264. No gene is listed for this step.
4) (Z)-But-2-ene-1,2,3-tricarboxylate <=> (2S,3R)-3-Hydroxybutane-1,2,3-tricarboxylate. (2S,3R)-3-Hydroxybutane-1,2,3-tricarboxylate <=> (Z)-But-2-ene-1,2,3-tricarboxylate + H2O (R04425, EC 4.2.1.99). Catalysed by aconitate hydratase 2 / 2-methylisocitrate dehydratase: acnB; aconitate hydratase A / 2-methylisocitrate dehydratase: acnA.
5) (2S,3R)-3-Hydroxybutane-1,2,3-tricarboxylate <=> Succinate. (2S,3R)-3-Hydroxybutane-1,2,3-tricarboxylate <=> Pyruvate + Succinate (R00409, EC 4.1.3.30). Catalysed by isocitrate/methylisocitrate lyase: aceA.
6) Succinate <=> Fumarate. Reaction R02164 (sdhA, sdhB, sdhC, sdhD, frdA, frdB, frdC, frdD), as in step 8 of module M00009.
7) Fumarate <=> (S)-Malate. Reaction R01082 (SSON_1481, fumA, fumB, fumC), as in step 9 of module M00009.
8) (S)-Malate <=> Oxaloacetate. Reaction R00342 (mdh), as in step 10 of module M00009. Alternatively: Reaction R00361 (yojH), as in step 10 of module M00009.

Ascorbate degradation, ascorbate => D-xylulose-5P (module M00550, partly present)
1) Ascorbate <=> L-Ascorbate 6-phosphate. Protein N(pi)-phospho-L-histidine + Ascorbate <=> Protein histidine + L-Ascorbate 6-phosphate (R07671, EC 2.7.1.194). Catalysed by ascorbate PTS system EIIA or EIIAB component: ptxA (SSON_4377); ascorbate PTS system EIIB component: sgaB (SSON_4376).
2) L-Ascorbate 6-phosphate <=> 3-Dehydro-L-gulonate 6-phosphate. L-Ascorbate 6-phosphate + H2O <=> 3-Dehydro-L-gulonate 6-phosphate (R07677, EC 3.1.1.-). Catalysed by L-ascorbate 6-phosphate lactonase: yjfR (SSON_4374).
3) 3-Dehydro-L-gulonate 6-phosphate <=> L-Xylulose 5-phosphate. 3-Dehydro-L-gulonate 6-phosphate + H+ <=> L-Xylulose 5-phosphate + CO2 (R07125, EC 4.1.1.85). Catalysed by 3-dehydro-L-gulonate-6-phosphate decarboxylase: sgaH (SSON_4378).
4) L-Xylulose 5-phosphate <=> L-Ribulose 5-phosphate. L-Ribulose 5-phosphate <=> L-Xylulose 5-phosphate (R03244, EC 5.1.3.22). Catalysed by L-ribulose-5-phosphate 3-epimerase: sgaU (SSON_4379).
5) L-Ribulose 5-phosphate <=> D-Xylulose 5-phosphate (R05850, EC 5.1.3.4). Catalysed by L-ribulose-5-phosphate 4-epimerase: araD (SSON_0067), sgaE (SSON_4380).

Arginine succinyltransferase pathway, arginine => glutamate (module M00879, partly present)
1) L-Arginine <=> N2-Succinyl-L-arginine. Succinyl-CoA + L-Arginine <=> CoA + N2-Succinyl-L-arginine (R00832, EC 2.3.1.109). Catalysed by arginine N-succinyltransferase: SSON_1410.
2) N2-Succinyl-L-arginine <=> N2-Succinyl-L-ornithine. N2-Succinyl-L-arginine + 2 H2O <=> N2-Succinyl-L-ornithine + CO2 + 2 Ammonia (R04189, EC 3.5.3.23). Catalysed by succinylarginine dihydrolase: SSON_1412.
3) N2-Succinyl-L-ornithine <=> N-Succinyl-L-glutamate 5-semialdehyde. N2-Succinyl-L-ornithine + 2-Oxoglutarate <=> N-Succinyl-L-glutamate 5-semialdehyde + L-Glutamate (R04217, EC 2.6.1.81). Catalysed by succinylornithine aminotransferase: cstC (SSON_1409).
4) N-Succinyl-L-glutamate 5-semialdehyde <=> N-Succinyl-L-glutamate. Reaction R05049. No gene is listed for this step.
5) N-Succinyl-L-glutamate <=> L-Glutamate. N-Succinyl-L-glutamate + H2O <=> L-Glutamate + Succinate (R00411, EC 3.5.1.96). Catalysed by succinylglutamate desuccinylase: ydjS (SSON_1413).

Pyrimidine degradation, uracil => 3-hydroxypropanoate (module M00939, partly present)
1) Uracil <=> (Z)-3-Ureidoacrylate peracid. Uracil + Reduced FMN + Oxygen <=> (Z)-3-Ureidoacrylate peracid + FMN (R09936, EC 1.14.99.46). Catalysed by flavin reductase: SSON_1025.
2) (Z)-3-Ureidoacrylate peracid <=> (Z)-3-Peroxyaminoacrylate. (Z)-3-Ureidoacrylate peracid + H2O <=> (Z)-3-Peroxyaminoacrylate + Carbamate (R09947, EC 3.5.1.110). Catalysed by ureidoacrylate peracid hydrolase: SSON_1030.
3) (Z)-3-Peroxyaminoacrylate <=> Aminoacrylate. Reaction R09982. No gene is listed for this step.
4) Aminoacrylate <=> 3-Oxopropanoate. Aminoacrylate + H2O <=> 3-Oxopropanoate + Ammonia (R09983, EC 3.5.1.-). Catalysed by aminoacrylate hydrolase: SSON_1027.
5) 3-Oxopropanoate <=> 3-Hydroxypropanoate. 3-Hydroxypropanoate + NADP+ <=> 3-Oxopropanoate + NADPH + H+ (R09289, EC 1.1.1.-). Catalysed by 3-hydroxypropanoate dehydrogenase: SSON_1026; 3-hydroxy acid dehydrogenase / malonic semialdehyde reductase: ydfG (SSON_1589).

C1-unit interconversion, prokaryotes (module M00140, partly present)
1) Tetrahydrofolate <=> 5,10-Methylenetetrahydrofolate. 5,10-Methylenetetrahydrofolate + Glycine + H2O <=> Tetrahydrofolate + L-Serine (R00945, EC 2.1.2.1). Catalysed by glycine hydroxymethyltransferase: glyA (SSON_2634).
2) 5,10-Methylenetetrahydrofolate <=> 5,10-Methenyltetrahydrofolate. 5,10-Methylenetetrahydrofolate + NADP+ <=> 5,10-Methenyltetrahydrofolate + NADPH (R01220, EC 1.5.1.5). Catalysed by methylenetetrahydrofolate dehydrogenase (NADP+) / methenyltetrahydrofolate cyclohydrolase: folD (SSON_0489).
3) 5,10-Methenyltetrahydrofolate <=> 10-Formyltetrahydrofolate. 5,10-Methenyltetrahydrofolate + H2O <=> 10-Formyltetrahydrofolate + H+ (R01655, EC 3.5.4.9). Catalysed by methylenetetrahydrofolate dehydrogenase (NADP+) / methenyltetrahydrofolate cyclohydrolase: folD.
4) 10-Formyltetrahydrofolate <=> Tetrahydrofolate. Reaction R00943. No gene is listed for this step.

NAD biosynthesis, aspartate => quinolinate => NAD (module M00115, partly present)
1) L-Aspartate <=> Iminoaspartate. Reaction R00481 or R07410 or R07407. No gene is listed for this step.
2) Iminoaspartate <=> Quinolinate. Reaction R04292. No gene is listed for this step.
3) Quinolinate <=> Nicotinate D-ribonucleotide. Nicotinate D-ribonucleotide + Diphosphate + CO2 <=> Quinolinate + 5-Phospho-alpha-D-ribose 1-diphosphate (R03348, EC 2.4.2.19). Catalysed by nicotinate-nucleotide pyrophosphorylase (carboxylating): nadC (SSON_0117).
4) Nicotinate D-ribonucleotide <=> Deamino-NAD+. ATP + Nicotinate D-ribonucleotide <=> Diphosphate + Deamino-NAD+ (R03005, EC 2.7.7.1, 2.7.7.18). Catalysed by nicotinate-nucleotide adenylyltransferase: ybeN (SSON_0593); HTH-type transcriptional regulator, transcriptional repressor of NAD biosynthesis genes: nadR (SSON_4540).
5) Deamino-NAD+ <=> NAD+. ATP + Deamino-NAD+ + Ammonia <=> AMP + Diphosphate + NAD+ (R00189, EC 6.3.1.5). Catalysed by NAD+ synthase: nadE (SSON_1418).

Isoleucine biosynthesis, pyruvate => 2-oxobutanoate (module M00535, partly present)
1) Pyruvate <=> (R)-2-Methylmalate. Reaction R07399. No gene is listed for this step.
2) (R)-2-Methylmalate <=> 2-Methylmaleate. (R)-2-Methylmalate <=> 2-Methylmaleate + H2O (R03896, EC 4.2.1.35). Catalysed by 3-isopropylmalate/(R)-2-methylmalate dehydratase large subunit: leuC; 3-isopropylmalate/(R)-2-methylmalate dehydratase small subunit: leuD.
3) 2-Methylmaleate <=> D-erythro-3-Methylmalate. 2-Methylmaleate + H2O <=> D-erythro-3-Methylmalate (R03898, EC 4.2.1.35). Catalysed by 3-isopropylmalate/(R)-2-methylmalate dehydratase large subunit: leuC; 3-isopropylmalate/(R)-2-methylmalate dehydratase small subunit: leuD.
4) D-erythro-3-Methylmalate <=> 2-Oxobutanoate. 2-Oxobutanoate + CO2 + NADH + H+ <=> D-erythro-3-Methylmalate + NAD+ (R00994, EC 1.1.1.85). Catalysed by 3-isopropylmalate dehydrogenase: leuB.

Cysteine biosynthesis, methionine => cysteine (module M00609, partly present)
1) L-Methionine <=> S-Adenosyl-L-methionine. Orthophosphate + Diphosphate + S-Adenosyl-L-methionine <=> ATP + L-Methionine + H2O (R00177, EC 2.5.1.6). Catalysed by S-adenosylmethionine synthetase: metK (SSON_3096).
2) S-Adenosyl-L-methionine <=> S-Adenosyl-L-homocysteine. Reaction R10404. No gene is listed for this step.
3) S-Adenosyl-L-homocysteine <=> S-Ribosyl-L-homocysteine. S-Adenosyl-L-homocysteine + H2O <=> S-Ribosyl-L-homocysteine + Adenine (R00194, EC 3.2.2.9). Catalysed by adenosylhomocysteine nucleosidase: pfs (SSON_0171).
4) S-Ribosyl-L-homocysteine <=> L-Homocysteine. S-Ribosyl-L-homocysteine <=> (S)-4,5-Dihydroxypentane-2,3-dione + L-Homocysteine (R01291, EC 4.4.1.21). Catalysed by S-ribosylhomocysteine lyase: ygaG (SSON_2831).
5) L-Homocysteine <=> L-Cystathionine. Reaction R10305. No gene is listed for this step.
6) L-Cystathionine <=> L-Cysteine. Reaction R01001. No gene is listed for this step.

Guanine ribonucleotide degradation, GMP => Urate (module M00959, partly present)
1) GMP <=> Guanosine. GMP + H2O <=> Guanosine + Orthophosphate (R01227, EC 3.1.3.5, 3.1.3.-). Catalysed by 5'-nucleotidase: nagD; 5'/3'-nucleotidase: surE; 5'-nucleotidase / UDP-sugar diphosphatase: ushA; GMP/IMP 5'-nucleotidase: yrfG.
2) Guanosine <=> Guanine. Guanosine + Orthophosphate <=> Guanine + alpha-D-Ribose 1-phosphate (R02147, EC 2.4.2.1). Catalysed by purine-nucleoside phosphorylase: deoD; purine-nucleoside/S-methyl-5'-thioadenosine phosphorylase / adenosine deaminase: yfiH; purine/pyrimidine-nucleoside phosphorylase: yaiE.
3) Guanine <=> Xanthine. Reaction R01676. No gene is listed for this step.
4) Xanthine <=> Urate. Reaction R02103 (SSON_3017, ygeT, SSON_3019), as in step 7 of module M00958.

Sulfoquinovose degradation, sulfoglycolytic Embden-Meyerhof pathway, beta-sulfoquinovose => (S)-DHPS (module M01049, partly present)
1) 6-Sulfo-beta-D-quinovose <=> 6-Deoxy-6-sulfo-D-fructose. Reaction R10765. No gene is listed for this step.
2) 6-Deoxy-6-sulfo-D-fructose <=> 6-Deoxy-6-sulfo-D-fructose 1-phosphate. ATP + 6-Deoxy-6-sulfo-D-fructose <=> ADP + 6-Deoxy-6-sulfo-D-fructose 1-phosphate (R10970, EC 2.7.1.184). Catalysed by sulfofructose kinase: yihV (SSON_4047).
3) 6-Deoxy-6-sulfo-D-fructose 1-phosphate <=> (2S)-3-Sulfolactaldehyde. 6-Deoxy-6-sulfo-D-fructose 1-phosphate <=> Glycerone phosphate + (2S)-3-Sulfolactaldehyde (R10760, EC 4.1.2.57). Catalysed by sulfofructosephosphate aldolase: yihT (SSON_4049).
4) (2S)-3-Sulfolactaldehyde <=> (2S)-2,3-Dihydroxypropane-1-sulfonate. (2S)-2,3-Dihydroxypropane-1-sulfonate + NAD+ <=> (2S)-3-Sulfolactaldehyde + NADH + H+ (R10719, EC 1.1.1.373). Catalysed by 4-hydroxybutyrate dehydrogenase / sulfolactaldehyde 3-reductase: yihU (SSON_4048).

GDP-DDmanHep biosynthesis, sedoheptulose-7P => GDP-DDmanHep (module M01028, partly present)
1) Sedoheptulose 7-phosphate <=> D-glycero-alpha-D-manno-Heptose 7-phosphate (R09769, EC 5.3.1.28). Catalysed by D-sedoheptulose 7-phosphate isomerase: gmhA.
2) D-glycero-alpha-D-manno-Heptose 7-phosphate <=> D-glycero-alpha-D-manno-Heptose 1,7-bisphosphate. Reaction R09770. No gene is listed for this step.
3) D-glycero-alpha-D-manno-Heptose 1,7-bisphosphate <=> D-glycero-alpha-D-manno-Heptose 1-phosphate. D-glycero-alpha-D-manno-Heptose 1,7-bisphosphate + H2O <=> D-glycero-alpha-D-manno-Heptose 1-phosphate + Orthophosphate (R09771, EC 3.1.3.83). Catalysed by D-glycero-D-manno-heptose 1,7-bisphosphate phosphatase: yaeD.
4) D-glycero-alpha-D-manno-Heptose 1-phosphate <=> GDP-D-glycero-alpha-D-manno-heptose. Reaction R09772. No gene is listed for this step.

Further reactions
3-Hydroxypropionyl-CoA <=> Propenoyl-CoA. 3-Hydroxypropionyl-CoA <=> Propenoyl-CoA + H2O (R03045, EC 4.2.1.17). Catalysed by 3-hydroxyacyl-CoA dehydrogenase / enoyl-CoA hydratase / 3-hydroxybutyryl-CoA epimerase: SSON_2397; 3-hydroxyacyl-CoA dehydrogenase / enoyl-CoA hydratase / 3-hydroxybutyryl-CoA epimerase / enoyl-CoA isomerase: fadB.
Propenoyl-CoA <=> Propanoyl-CoA. Propanoyl-CoA + NADP+ <=> Propenoyl-CoA + NADPH + H+ (R00919, EC 1.3.1.-). Catalysed by acrylyl-CoA reductase (NADPH): yhdH (SSON_3394).
(R)-Methylmalonyl-CoA <=> Succinyl-CoA (R00833, EC 5.4.99.2). Catalysed by methylmalonyl-CoA mutase: sbm (SSON_3068).
2-Hydroxymuconate <=> gamma-Oxalocrotonate (R03966, EC 5.3.2.6). Catalysed by 4-oxalocrotonate tautomerase: ydcE (SSON_1664).
2-Hydroxy-5-methyl-cis,cis-muconate <=> 2-Oxo-5-methyl-cis-muconate (R05389, EC 5.3.2.6). Catalysed by 4-oxalocrotonate tautomerase: ydcE.
Propanal <=> Propanoyl-CoA. Propanal + NAD+ + CoA <=> Propanoyl-CoA + NADH + H+ (R09097, EC 1.2.1.87). Catalysed by propionaldehyde dehydrogenase: pduP (SSON_2071).
3-Oxo-OPC8-CoA <=> OPC6-CoA. OPC6-CoA + Acetyl-CoA <=> CoA + 3-Oxo-OPC8-CoA (R07891, EC 2.3.1.16). Catalysed by acetyl-CoA acyltransferase: SSON_2398, fadA.
3-Oxo-OPC6-CoA <=> OPC4-CoA. OPC4-CoA + Acetyl-CoA <=> CoA + 3-Oxo-OPC6-CoA (R07895, EC 2.3.1.16). Catalysed by acetyl-CoA acyltransferase: SSON_2398, fadA.
3-Oxo-OPC4-CoA <=> (+)-7-Isojasmonic acid CoA. (+)-7-Isojasmonic acid CoA + Acetyl-CoA <=> CoA + 3-Oxo-OPC4-CoA (R07899, EC 2.3.1.16). Catalysed by acetyl-CoA acyltransferase: SSON_2398, fadA.
2-Oxoglutarate <=> L-Glutamate. L-Glutamate + NADP+ + H2O <=> 2-Oxoglutarate + Ammonia + NADPH + H+ (R00248, EC 1.4.1.13, 1.4.1.4). Catalysed by glutamate dehydrogenase (NADP+): gdhA (SSON_1395); glutamate synthase (NADPH) large chain: gltB (SSON_3360); glutamate synthase (NADPH) small chain: gltD (SSON_3361).
D-Erythrose 4-phosphate + Glycerone phosphate <=> Sedoheptulose 1,7-bisphosphate. Sedoheptulose 1,7-bisphosphate <=> Glycerone phosphate + D-Erythrose 4-phosphate (R01829, EC 4.1.2.13). Catalysed by fructose-bisphosphate aldolase, class II: fba; fructose-bisphosphate aldolase, class I: SSON_2145.
5'-Methylthioadenosine <=> 5-Methylthio-D-ribose. 5'-Methylthioadenosine + H2O <=> Adenine + 5-Methylthio-D-ribose (R01401, EC 3.2.2.9). Catalysed by adenosylhomocysteine nucleosidase: pfs.
5'-Methylthioadenosine <=> S-Methyl-5-thio-D-ribose 1-phosphate. 5'-Methylthioadenosine + Orthophosphate <=> Adenine + S-Methyl-5-thio-D-ribose 1-phosphate (R01402, EC 2.4.2.28). Catalysed by purine-nucleoside/S-methyl-5'-thioadenosine phosphorylase / adenosine deaminase: yfiH.
4-Methylthio-2-oxobutanoic acid <=> L-Methionine. 4-Methylthio-2-oxobutanoic acid + L-Glutamate <=> L-Methionine + 2-Oxoglutarate (R07396, EC 2.6.1.57). Catalysed by aromatic-amino-acid transaminase: tyrB.
trans-Anhydromevalonate 5-phosphate <=> Isopentenyl phosphate. trans-Anhydromevalonate 5-phosphate <=> Isopentenyl phosphate + CO2 (R12895, EC 4.1.1.126). Catalysed by flavin prenyltransferase: ubiX.
2-Oxoadipate <=> (R)-2-Hydroxyglutarate. 2-Oxoadipate + Oxygen <=> (R)-2-Hydroxyglutarate + CO2 (R13011, EC 1.13.11.93). Catalysed by 2-oxoadipate dioxygenase/decarboxylase: SSON_1719.
(R)-2-Hydroxyglutarate <=> 2-Oxoglutarate (R13036, EC 1.1.-.-). Catalysed by (R)-2-hydroxyglutarate dehydrogenase: ydiJ (SSON_1469).
